Pathway: Biosynthesis of secondary metabolites - Hydrogenophaga crassostreae (part 2 of 3)
KEGG pathway hyl01110
Organism: Hydrogenophaga crassostreae (Prokaryotes > Bacteria > Betaproteobacteria > Hydrogenophaga)
The steps and any description are KEGG's general ones. This genome's genes are matched to them by orthology.
Only part of this genome's gene assignments is listed here.

Lysine biosynthesis, DAP aminotransferase pathway, aspartate => lysine (module M00527, partly present):
7) meso-2,6-Diaminoheptanedioate <=> L-Lysine. meso-2,6-Diaminoheptanedioate <=> L-Lysine + CO2 (R00451, EC 4.1.1.20). Catalysed by diaminopimelate decarboxylase: LPB072_17335.

Shikimate pathway, phosphoenolpyruvate + erythrose-4P => chorismate (module M00022, partly present):
1) Phosphoenolpyruvate + D-Erythrose 4-phosphate <=> 2-Dehydro-3-deoxy-D-arabino-heptonate 7-phosphate. Phosphoenolpyruvate + D-Erythrose 4-phosphate + H2O <=> 2-Dehydro-3-deoxy-D-arabino-heptonate 7-phosphate + Orthophosphate (R01826, EC 2.5.1.54). Catalysed by 3-deoxy-7-phosphoheptulonate synthase: LPB072_00230, LPB072_20825, LPB072_22670.
2) 2-Dehydro-3-deoxy-D-arabino-heptonate 7-phosphate <=> 3-Dehydroquinate. 2-Dehydro-3-deoxy-D-arabino-heptonate 7-phosphate <=> 3-Dehydroquinate + Orthophosphate (R03083, EC 4.2.3.4). Catalysed by 3-dehydroquinate synthase: LPB072_04710.
3) 3-Dehydroquinate <=> 3-Dehydroshikimate. 3-Dehydroquinate <=> 3-Dehydroshikimate + H2O (R03084, EC 4.2.1.10). Catalysed by 3-dehydroquinate dehydratase II: LPB072_08175.
4) 3-Dehydroshikimate <=> Shikimate. Shikimate + NADP+ <=> 3-Dehydroshikimate + NADPH + H+ (R02413, EC 1.1.1.25). Catalysed by shikimate dehydrogenase: LPB072_08185.
5) Shikimate <=> Shikimate 3-phosphate. Reaction R02412.
6) Shikimate 3-phosphate <=> 5-O-(1-Carboxyvinyl)-3-phosphoshikimate. Phosphoenolpyruvate + Shikimate 3-phosphate <=> Orthophosphate + 5-O-(1-Carboxyvinyl)-3-phosphoshikimate (R03460, EC 2.5.1.19). Catalysed by 3-phosphoshikimate 1-carboxyvinyltransferase: LPB072_09070.
7) 5-O-(1-Carboxyvinyl)-3-phosphoshikimate <=> Chorismate. 5-O-(1-Carboxyvinyl)-3-phosphoshikimate <=> Chorismate + Orthophosphate (R01714, EC 4.2.3.5). Catalysed by chorismate synthase: LPB072_09360.

Ornithine-ammonia cycle (module M00978, partly present):
1) Ammonia <=> L-Glutamine. ATP + L-Glutamate + Ammonia <=> ADP + Orthophosphate + L-Glutamine (R00253, EC 6.3.1.2). Catalysed by glutamine synthetase: LPB072_00425, LPB072_09205, LPB072_09685, LPB072_21910.
2) L-Glutamine <=> Carbamoyl phosphate. 2 ATP + L-Glutamine + HCO3- + H2O <=> 2 ADP + Orthophosphate + L-Glutamate + Carbamoyl phosphate (R00575, EC 6.3.5.5). Catalysed by carbamoyl-phosphate synthase large subunit: LPB072_10585; carbamoyl-phosphate synthase small subunit: LPB072_10570.
3) Carbamoyl phosphate <=> L-Citrulline. Carbamoyl phosphate + L-Ornithine <=> Orthophosphate + L-Citrulline (R01398, EC 2.1.3.3). Catalysed by ornithine carbamoyltransferase: LPB072_15625.
4) L-Citrulline <=> N-(L-Arginino)succinate. ATP + L-Citrulline + L-Aspartate <=> AMP + Diphosphate + N-(L-Arginino)succinate (R01954, EC 6.3.4.5). Catalysed by argininosuccinate synthase: LPB072_05395.
5) N-(L-Arginino)succinate <=> L-Arginine. N-(L-Arginino)succinate <=> Fumarate + L-Arginine (R01086, EC 4.3.2.1). Catalysed by argininosuccinate lyase: LPB072_07515.
6) L-Arginine <=> CO2 + Ammonia. Reaction R13308.

C10-C20 isoprenoid biosynthesis, bacteria (module M00364, partly present):
1) Dimethylallyl diphosphate + Isopentenyl diphosphate <=> Geranyl diphosphate. Dimethylallyl diphosphate + Isopentenyl diphosphate <=> Diphosphate + Geranyl diphosphate (R01658, EC 2.5.1.1). Catalysed by farnesyl diphosphate synthase: LPB072_14350.
2) Geranyl diphosphate + Isopentenyl diphosphate <=> trans,trans-Farnesyl diphosphate. Geranyl diphosphate + Isopentenyl diphosphate <=> Diphosphate + trans,trans-Farnesyl diphosphate (R02003, EC 2.5.1.10). Catalysed by farnesyl diphosphate synthase: LPB072_14350.
3) trans,trans-Farnesyl diphosphate + Isopentenyl diphosphate <=> Geranylgeranyl diphosphate. Reaction R02061.

Further reactions:
- 3-Oxo-OPC8-CoA <=> OPC6-CoA. OPC6-CoA + Acetyl-CoA <=> CoA + 3-Oxo-OPC8-CoA (R07891, EC 2.3.1.16). Catalysed by acetyl-CoA acyltransferase: LPB072_04205, LPB072_04275, LPB072_15365, LPB072_21350.
- 3-Oxo-OPC6-CoA <=> OPC4-CoA. OPC4-CoA + Acetyl-CoA <=> CoA + 3-Oxo-OPC6-CoA (R07895, EC 2.3.1.16). Catalysed by acetyl-CoA acyltransferase: LPB072_04205, LPB072_04275, LPB072_15365, LPB072_21350.
- 3-Oxo-OPC4-CoA <=> (+)-7-Isojasmonic acid CoA. (+)-7-Isojasmonic acid CoA + Acetyl-CoA <=> CoA + 3-Oxo-OPC4-CoA (R07899, EC 2.3.1.16). Catalysed by acetyl-CoA acyltransferase: LPB072_04205, LPB072_04275, LPB072_15365, LPB072_21350.
- Geranylgeranyl diphosphate <=> Prephytoene diphosphate. 2 Geranylgeranyl diphosphate <=> Diphosphate + Prephytoene diphosphate (R02065, EC 2.5.1.32). Catalysed by 15-cis-phytoene synthase: LPB072_13505.
- Prephytoene diphosphate <=> 15-cis-Phytoene. Prephytoene diphosphate <=> Diphosphate + 15-cis-Phytoene (R04218, EC 2.5.1.32). Catalysed by 15-cis-phytoene synthase: LPB072_13505.
- Acetyl-CoA <=> Acetoacetyl-CoA. 2 Acetyl-CoA <=> CoA + Acetoacetyl-CoA (R00238, EC 2.3.1.16, 2.3.1.9). Catalysed by acetyl-CoA C-acetyltransferase: LPB072_04205, LPB072_04275, LPB072_06915, LPB072_09725, LPB072_10965, LPB072_16180, LPB072_20390; acetyl-CoA acyltransferase: LPB072_04205, LPB072_04275, LPB072_15365, LPB072_21350.
- (S)-3-Hydroxy-3-methylglutaryl-CoA <=> (R)-Mevalonate. (R)-Mevalonate + CoA + 2 NAD+ <=> (S)-3-Hydroxy-3-methylglutaryl-CoA + 2 NADH + 2 H+ (R02081, EC 1.1.1.88). Catalysed by hydroxymethylglutaryl-CoA reductase: LPB072_18230.
- trans-Anhydromevalonate 5-phosphate <=> Isopentenyl phosphate. trans-Anhydromevalonate 5-phosphate <=> Isopentenyl phosphate + CO2 (R12895, EC 4.1.1.126). Catalysed by flavin prenyltransferase: LPB072_22080.
- 1,4-Dihydroxy-2-naphthoyl-CoA <=> 1,4-Dihydroxy-2-naphthoate. 1,4-Dihydroxy-2-naphthoyl-CoA + H2O <=> 1,4-Dihydroxy-2-naphthoate + CoA (R07262, EC 3.1.2.28). Catalysed by 1,4-dihydroxy-2-naphthoyl-CoA hydrolase: LPB072_00840.
- D-Ribulose 1,5-bisphosphate <=> 2-Phosphoglycolate + 3-Phospho-D-glycerate. D-Ribulose 1,5-bisphosphate + Oxygen <=> 3-Phospho-D-glycerate + 2-Phosphoglycolate (R03140, EC 4.1.1.39). Catalysed by ribulose-bisphosphate carboxylase large chain: LPB072_18325; ribulose-bisphosphate carboxylase small chain: LPB072_18320.
- 2-Phosphoglycolate <=> Glycolate. 2-Phosphoglycolate + H2O <=> Glycolate + Orthophosphate (R01334, EC 3.1.3.18). Catalysed by phosphoglycolate phosphatase: LPB072_16865, LPB072_18345, LPB072_21545.
- Glycolate + Oxygen <=> Glyoxylate + Hydrogen peroxide (R00475, EC 1.1.3.15). Catalysed by glycolate dehydrogenase FAD-linked subunit: LPB072_00680; glycolate dehydrogenase FAD-binding subunit: LPB072_01180; glycolate dehydrogenase iron-sulfur subunit: LPB072_01175.
- Glycine <=> L-Serine. 5,10-Methylenetetrahydrofolate + Glycine + H2O <=> Tetrahydrofolate + L-Serine (R00945, EC 2.1.2.1). Catalysed by glycine hydroxymethyltransferase: glyA (LPB072_08840), LPB072_15960.
- Hydroxypyruvate <=> D-Glycerate. D-Glycerate + NAD+ <=> Hydroxypyruvate + NADH + H+ (R01388, EC 1.1.1.81). Catalysed by glyoxylate/hydroxypyruvate/2-ketogluconate reductase: LPB072_15880; glyoxylate/hydroxypyruvate reductase: LPB072_20275.
- Hydroxypyruvate <=> D-Glycerate. D-Glycerate + NADP+ <=> Hydroxypyruvate + NADPH + H+ (R01392, EC 1.1.1.79, 1.1.1.81). Catalysed by glyoxylate/hydroxypyruvate/2-ketogluconate reductase: LPB072_15880; glyoxylate/hydroxypyruvate reductase: LPB072_20275.
- Glycine <=> Ammonia. Glycine + Tetrahydrofolate + NAD+ <=> 5,10-Methylenetetrahydrofolate + Ammonia + CO2 + NADH + H+ (R01221, EC 1.4.1.27). Catalysed by glycine cleavage system P protein (glycine dehydrogenase): LPB072_08280; dihydrolipoyl dehydrogenase: LPB072_10630, LPB072_10710; glycine cleavage system T protein (aminomethyltransferase): gcvT (LPB072_08295).
- 1,4-Dihydroxy-2-naphthoate + all-trans-Polyprenyl diphosphate <=> Demethylmenaquinol. all-trans-Polyprenyl diphosphate + 1,4-Dihydroxy-2-naphthoate <=> Demethylmenaquinol + Diphosphate + CO2 (R10757, EC 2.5.1.74). Catalysed by 1,4-dihydroxy-2-naphthoate polyprenyltransferase: LPB072_00305.
- Demethylmenaquinol <=> Menaquinol. Demethylmenaquinol + S-Adenosyl-L-methionine <=> Menaquinol + S-Adenosyl-L-homocysteine (R09736, EC 2.1.1.163). Catalysed by demethylmenaquinone methyltransferase / 2-methoxy-6-polyprenyl-1,4-benzoquinol methylase: LPB072_05095.
- 5-Methoxy-2-methyl-3-(all-trans-polyprenyl)benzene-1,4-diol <=> 3-Demethylubiquinol. 5-Methoxy-2-methyl-3-(all-trans-polyprenyl)benzene-1,4-diol + Reduced acceptor + Oxygen <=> 3-Demethylubiquinol + Acceptor + H2O (R12067, EC 1.14.99.60). Catalysed by 3-demethoxyubiquinol 3-hydroxylase: LPB072_03075.
- 3,4-Dihydroxy-L-phenylalanine <=> 4,5-seco-Dopa. 3,4-Dihydroxy-L-phenylalanine + Oxygen <=> 4,5-seco-Dopa (R08836, EC 1.13.11.-). Catalysed by 4,5-DOPA dioxygenase extradiol: LPB072_02300.
- D-Fructose 6-phosphate <=> D-Mannose 6-phosphate. D-Mannose 6-phosphate <=> D-Fructose 6-phosphate (R00772, EC 5.3.1.8). Catalysed by mannose-1-phosphate guanylyltransferase / mannose-6-phosphate isomerase: LPB072_22360.
- D-Mannose 6-phosphate <=> D-Mannose 1-phosphate (R01818, EC 5.4.2.8). Catalysed by phosphomannomutase: LPB072_05515.
- D-Mannose 1-phosphate <=> GDP-mannose. GTP + D-Mannose 1-phosphate <=> Diphosphate + GDP-mannose (R00885, EC 2.7.7.13). Catalysed by mannose-1-phosphate guanylyltransferase / mannose-6-phosphate isomerase: LPB072_22360.
- Uroporphyrinogen III <=> Precorrin 2. 2 S-Adenosyl-L-methionine + Uroporphyrinogen III <=> 2 S-Adenosyl-L-homocysteine + Precorrin 2 (R03194, EC 2.1.1.107). Catalysed by uroporphyrin-III C-methyltransferase: LPB072_17255, LPB072_17300; uroporphyrin-III C-methyltransferase: LPB072_16890.
- Anthranilate <=> Anthraniloyl-CoA. ATP + Anthranilate + CoA <=> AMP + Diphosphate + Anthraniloyl-CoA (R00982, EC 6.2.1.32). Catalysed by 2-aminobenzoate-CoA ligase: LPB072_12050.
- Anthraniloyl-CoA <=> 2-Methylquinolin-4-ol. Anthraniloyl-CoA + 2 Malonyl-CoA <=> 2-Methylquinolin-4-ol + 3 CO2 + 3 CoA (R12049, EC 2.3.1.-). Catalysed by acyl carrier protein: LPB072_16805.
- Indoleglycerol phosphate <=> Indole. Indoleglycerol phosphate <=> Indole + D-Glyceraldehyde 3-phosphate (R02340, EC 4.2.1.20). Catalysed by tryptophan synthase alpha chain: LPB072_16715; tryptophan synthase beta chain: LPB072_16710.
- L-Methionine <=> S-Adenosyl-L-methionine. Orthophosphate + Diphosphate + S-Adenosyl-L-methionine <=> ATP + L-Methionine + H2O (R00177, EC 2.5.1.6). Catalysed by S-adenosylmethionine synthetase: LPB072_03970.
- Prephenate <=> L-Arogenate. Oxaloacetate + L-Arogenate <=> L-Aspartate + Prephenate (R01731, EC 2.6.1.57). Catalysed by aromatic-amino-acid transaminase: LPB072_13220.
- Siroheme <=> 12,18-Didecarboxysiroheme. Siroheme <=> 12,18-Didecarboxysiroheme + 2 CO2 (R12000, EC 4.1.1.111). Catalysed by siroheme decarboxylase: LPB072_17220, LPB072_17225, LPB072_17230.
- L-Arogenate <=> L-Phenylalanine. L-Arogenate <=> L-Phenylalanine + H2O + CO2 (R00691, EC 4.2.1.51). Catalysed by chorismate mutase / prephenate dehydratase: LPB072_09080.
- L-Glutamate + L-Cysteine => gamma-L-Glutamyl-L-cysteine. ATP + L-Glutamate + L-Cysteine <=> ADP + Orthophosphate + gamma-L-Glutamyl-L-cysteine (R00894, EC 6.3.2.2). Catalysed by glutamate---cysteine ligase: LPB072_02475, LPB072_06955.
- L-Histidine => Hercynine. L-Histidine + 3 S-Adenosyl-L-methionine + H+ <=> Hercynine + 3 S-Adenosyl-L-homocysteine (R01169, EC 2.1.1.44). Catalysed by L-histidine Nalpha-methyltransferase: LPB072_17775.
- trans,trans-Farnesyl diphosphate <=> di-trans,poly-cis-Undecaprenyl diphosphate. trans,trans-Farnesyl diphosphate + 8 Isopentenyl diphosphate <=> di-trans,poly-cis-Undecaprenyl diphosphate + 8 Diphosphate (R06447, EC 2.5.1.31). Catalysed by undecaprenyl diphosphate synthase: LPB072_10510.
- trans,trans-Farnesyl diphosphate <=> all-trans-Octaprenyl diphosphate. trans,trans-Farnesyl diphosphate + 5 Isopentenyl diphosphate <=> all-trans-Octaprenyl diphosphate + 5 Diphosphate (R09248, EC 2.5.1.90). Catalysed by octaprenyl-diphosphate synthase: LPB072_04990.
- S-Farnesyl protein <=> Protein C-terminal S-farnesyl-L-cysteine. S-Farnesyl protein + H2O <=> Protein C-terminal S-farnesyl-L-cysteine + Peptide (R09845, EC 3.4.24.84). Catalysed by STE24 endopeptidase: LPB072_06980.
- Acyl-carrier protein + Malonyl-CoA <=> Malonyl-[acyl-carrier protein]. Malonyl-CoA + Acyl-carrier protein <=> CoA + Malonyl-[acyl-carrier protein] (R01626, EC 2.3.1.39). Catalysed by [acyl-carrier-protein] S-malonyltransferase: LPB072_16815.
- Acetyl-CoA <=> Malonyl-CoA. ATP + Acetyl-CoA + HCO3- <=> ADP + Orthophosphate + Malonyl-CoA (R00742, EC 6.4.1.2). Catalysed by acetyl-CoA carboxylase, biotin carboxylase subunit: LPB072_00815, LPB072_20790; acetyl-CoA carboxylase carboxyl transferase subunit alpha: LPB072_08895; acetyl-CoA carboxylase carboxyl transferase subunit beta: LPB072_16720; acetyl-CoA carboxylase biotin carboxyl carrier protein: LPB072_00110, LPB072_00820, LPB072_20795.
- Acetaldehyde <=> Acetate. Acetaldehyde + NAD+ + H2O <=> Acetate + NADH + H+ (R00710, EC 1.2.1.3). Catalysed by aldehyde dehydrogenase (NAD+): LPB072_04155, LPB072_14540, LPB072_20180.
- Acetate <=> Acetyl-CoA. ATP + Acetate + CoA <=> AMP + Diphosphate + Acetyl-CoA (R00235, EC 6.2.1.1). Catalysed by acetyl-CoA synthetase: LPB072_05340, LPB072_13390.
- Propanoyl-CoA + Acetyl-CoA <=> 2-Methylacetoacetyl-CoA. Propanoyl-CoA + Acetyl-CoA <=> CoA + 2-Methylacetoacetyl-CoA (R00927, EC 2.3.1.16). Catalysed by acetyl-CoA acyltransferase: LPB072_04205, LPB072_04275, LPB072_15365, LPB072_21350.
- cis-beta-D-Glucosyl-2-hydroxycinnamate <=> cis-2-Hydroxycinnamate. cis-beta-D-Glucosyl-2-hydroxycinnamate + H2O <=> cis-2-Hydroxycinnamate + D-Glucose (R04998, EC 3.2.1.21). Catalysed by beta-glucosidase: LPB072_14855.
- Acetaldehyde <=> Acetate. Acetaldehyde + NADP+ + H2O <=> Acetate + NADPH + H+ (R00711, EC 1.2.1.-). Catalysed by aldehyde dehydrogenase: LPB072_13770.
- Malonyl-CoA <=> Dodecanoyl-[acyl-carrier protein]. Malonyl-CoA + Acetyl-CoA <=> Dodecanoyl-[acyl-carrier protein] (R11671). Catalysed by 3-oxoacyl-[acyl-carrier protein] reductase: LPB072_07600, LPB072_08630, LPB072_08950, LPB072_10955, fabG (LPB072_16810); enoyl-[acyl-carrier protein] reductase I: LPB072_13120, LPB072_21830; [acyl-carrier-protein] S-malonyltransferase: LPB072_16815.
- 4-Hydroxybenzoyl-CoA <=> 4-Hydroxybenzoate. 4-Hydroxybenzoyl-CoA + H2O <=> 4-Hydroxybenzoate + CoA (R01301, EC 3.1.2.23). Catalysed by 4-hydroxybenzoyl-CoA thioesterase: LPB072_16190.
- Pyruvate <=> Phosphoenolpyruvate. ATP + Pyruvate + H2O <=> AMP + Phosphoenolpyruvate + Orthophosphate (R00199, EC 2.7.9.2). Catalysed by pyruvate, water dikinase: LPB072_15760.
- Pyruvate <=> Phosphoenolpyruvate. ATP + Pyruvate <=> ADP + Phosphoenolpyruvate (R00200, EC 2.7.1.40). Catalysed by pyruvate kinase: LPB072_21820.
- Pyruvate <=> Acetyl-CoA. Pyruvate + CoA + NAD+ <=> Acetyl-CoA + CO2 + NADH + H+ (R00209, EC 1.2.1.104). Catalysed by pyruvate dehydrogenase E1 component: LPB072_01585, LPB072_10620; dihydrolipoyl dehydrogenase: LPB072_10630, LPB072_10710; pyruvate dehydrogenase E2 component (dihydrolipoyllysine-residue acetyltransferase): LPB072_10625.
- Oxaloacetate <=> Phosphoenolpyruvate. GTP + Oxaloacetate <=> GDP + Phosphoenolpyruvate + CO2 (R00431, EC 4.1.1.32). Catalysed by phosphoenolpyruvate carboxykinase (GTP): LPB072_01395.
- Oxaloacetate <=> Phosphoenolpyruvate. ITP + Oxaloacetate <=> IDP + Phosphoenolpyruvate + CO2 (R00726, EC 4.1.1.32). Catalysed by phosphoenolpyruvate carboxykinase (GTP): LPB072_01395.
- 4-Coumarate <=> 4-Hydroxystyrene. 4-Coumarate <=> 4-Hydroxystyrene + CO2 (R02952, EC 4.1.1.102). Catalysed by flavin prenyltransferase: LPB072_22080.
- Sinapyl alcohol <=> Syringyl lignin (R03919, EC 1.11.1.21). Catalysed by catalase-peroxidase: LPB072_20735.
- (S)-4-Hydroxymandelate <=> 4-Hydroxyphenylglyoxylate. (S)-4-Hydroxymandelate + Oxygen <=> 4-Hydroxyphenylglyoxylate + Hydrogen peroxide (R06633, EC 1.1.3.46). Catalysed by 4-hydroxymandelate oxidase: LPB072_15815.
- L-Tyrosine <=> 3-(4-Hydroxyphenyl)pyruvate. L-Tyrosine + 2-Oxoglutarate <=> 3-(4-Hydroxyphenyl)pyruvate + L-Glutamate (R00734, EC 2.6.1.57, 2.6.1.9). Catalysed by histidinol-phosphate aminotransferase: LPB072_04815, LPB072_09590; aromatic-amino-acid transaminase: LPB072_13220.
- Coniferyl alcohol <=> Guaiacyl lignin (R02596, EC 1.11.1.21). Catalysed by catalase-peroxidase: LPB072_20735.
- 4-Coumaryl alcohol <=> p-Hydroxyphenyl lignin (R04007, EC 1.11.1.21). Catalysed by catalase-peroxidase: LPB072_20735.
- Dimethylallyl diphosphate <=> tRNA containing 6-isopentenyladenosine. Dimethylallyl diphosphate + tRNA adenine <=> Diphosphate + tRNA containing 6-isopentenyladenosine (R01122, EC 2.5.1.75). Catalysed by tRNA dimethylallyltransferase: LPB072_14810.
- Dimethylallyl diphosphate <=> 1-Hydroxy-2-methyl-2-butenyl 4-diphosphate. Dimethylallyl diphosphate + 2 Oxidized ferredoxin + H2O <=> 1-Hydroxy-2-methyl-2-butenyl 4-diphosphate + 2 Reduced ferredoxin + 2 H+ (R08210, EC 1.17.7.4). Catalysed by 4-hydroxy-3-methylbut-2-en-1-yl diphosphate reductase: LPB072_05975.
- Menaquinone <=> Menaquinol. Menaquinone + H+ + NADH <=> Menaquinol + NAD+ (R02964, EC 1.6.5.2). Catalysed by NAD(P)H dehydrogenase (quinone): LPB072_08550; NAD(P)H dehydrogenase (quinone): LPB072_09415, LPB072_13995, LPB072_18055.
- Phylloquinol <=> Phylloquinone. Phylloquinone + NADH + H+ <=> Phylloquinol + NAD+ (R03816, EC 1.6.5.2). Catalysed by NAD(P)H dehydrogenase (quinone): LPB072_08550; NAD(P)H dehydrogenase (quinone): LPB072_09415, LPB072_13995, LPB072_18055.
- Diacetyl <=> (S)-Acetoin. Diacetyl + NADH + H+ <=> (S)-Acetoin + NAD+ (R09078, EC 1.1.1.304). Catalysed by meso-butanediol dehydrogenase / (S,S)-butanediol dehydrogenase / diacetyl reductase: LPB072_04325.
- L-Valine <=> 3-Methyl-2-oxobutanoic acid. L-Valine + Pyruvate <=> 3-Methyl-2-oxobutanoic acid + L-Alanine (R01215, EC 2.6.1.66). Catalysed by alanine-synthesizing transaminase: LPB072_08130.
- 2-Oxoglutarate <=> Succinyl-CoA. 2-Oxoglutarate + CoA + NAD+ <=> Succinyl-CoA + CO2 + NADH + H+ (R08549, EC 1.2.1.105). Catalysed by dihydrolipoyl dehydrogenase: LPB072_10630, LPB072_10710; 2-oxoglutarate dehydrogenase E2 component (dihydrolipoamide succinyltransferase): LPB072_10705.
- L-Glutamate <=> 2-Oxoglutarate. 2 L-Glutamate + NADP+ <=> L-Glutamine + 2-Oxoglutarate + NADPH + H+ (R00114, EC 1.4.1.13). Catalysed by glutamate synthase (NADPH) large chain: LPB072_04745; glutamate synthase (NADPH) small chain: gltD (LPB072_04750).
- L-Glutamate <=> L-Glutamyl 5-phosphate. ATP + L-Glutamate <=> ADP + L-Glutamyl 5-phosphate (R00239, EC 2.7.2.11). Catalysed by glutamate 5-kinase: LPB072_05010.
- L-Glutamate <=> N-Acetyl-L-glutamate. Acetyl-CoA + L-Glutamate <=> CoA + N-Acetyl-L-glutamate (R00259, EC 2.3.1.1). Catalysed by glutamate N-acetyltransferase / amino-acid N-acetyltransferase: LPB072_04950; amino-acid N-acetyltransferase: LPB072_10290; N-acetylglutamate synthase: LPB072_09390.
- N-Acetyl-L-glutamate <=> N-Acetyl-L-glutamate 5-phosphate. ATP + N-Acetyl-L-glutamate <=> ADP + N-Acetyl-L-glutamate 5-phosphate (R02649, EC 2.7.2.8). Catalysed by acetylglutamate kinase: LPB072_21390.
- L-Glutamate + L-Aspartate 4-semialdehyde <=> 2-Oxoglutarate + L-2,4-Diaminobutanoate (R06977, EC 2.6.1.76). Catalysed by diaminobutyrate-2-oxoglutarate transaminase: LPB072_16105.
- Uroporphyrinogen I <=> Coproporphyrinogen I. Uroporphyrinogen I <=> Coproporphyrinogen I + 4 CO2 (R04972, EC 4.1.1.37). Catalysed by uroporphyrinogen decarboxylase: LPB072_03660.
- Heme <=> Heme O. Heme + H2O + trans,trans-Farnesyl diphosphate <=> Heme O + Diphosphate (R07411, EC 2.5.1.141). Catalysed by heme o synthase: LPB072_19065.
- Heme <=> Biliverdin-IX-delta. Heme + 3 Reduced acceptor + 3 Oxygen <=> Biliverdin-IX-delta + CO + Fe2+ + 3 Acceptor + 3 H2O (R11816, EC 1.14.99.58). Catalysed by heme oxygenase (biliverdin-IX-beta and delta-forming): LPB072_06935.
- 3-Phospho-D-glycerate <=> 3-Phospho-D-glyceroyl phosphate. ATP + 3-Phospho-D-glycerate <=> ADP + 3-Phospho-D-glyceroyl phosphate (R01512, EC 2.7.2.3). Catalysed by phosphoglycerate kinase: LPB072_18340, LPB072_22170.
- 3-Phospho-D-glycerate <=> 3-Phosphonooxypyruvate. 3-Phospho-D-glycerate + NAD+ <=> 3-Phosphonooxypyruvate + NADH + H+ (R01513, EC 1.1.1.95). Catalysed by D-3-phosphoglycerate dehydrogenase / 2-oxoglutarate reductase: LPB072_12985, LPB072_17855.
- L-Serine <=> Pyruvate. L-Serine <=> Pyruvate + Ammonia (R00220, EC 4.3.1.17, 4.3.1.19). Catalysed by L-serine dehydratase: LPB072_08270; threonine dehydratase: LPB072_01380, LPB072_02560, LPB072_03065, LPB072_04735.
- L-Serine <=> O-Phospho-L-serine. O-Phospho-L-serine + H2O <=> L-Serine + Orthophosphate (R00582, EC 3.1.3.3). Catalysed by phosphoserine phosphatase: LPB072_10390.
- O-Phospho-L-serine <=> 3-Phosphonooxypyruvate. O-Phospho-L-serine + 2-Oxoglutarate <=> 3-Phosphonooxypyruvate + L-Glutamate (R04173, EC 2.6.1.52). Catalysed by phosphoserine aminotransferase: LPB072_09085.
- L-Cystathionine <=> L-Homocysteine. L-Cystathionine + H2O <=> L-Homocysteine + Ammonia + Pyruvate (R01286, EC 4.4.1.13). Catalysed by cysteine-S-conjugate beta-lyase: LPB072_10835.
- L-Homocysteine <=> L-Methionine. 5-Methyltetrahydrofolate + L-Homocysteine <=> Tetrahydrofolate + L-Methionine (R00946, EC 2.1.1.13). Catalysed by 5-methyltetrahydrofolate--homocysteine methyltransferase: LPB072_01245.
- 2-(2'-Methylthio)ethylmalic acid <=> 3-(2'-Methylthio)ethylmalic acid (R08620, EC 4.2.1.170). Catalysed by 3-isopropylmalate/(R)-2-methylmalate dehydratase large subunit: LPB072_16670.
- 2-Oxo-5-methylthiopentanoic acid <=> Homomethionine. 2-Oxo-5-methylthiopentanoic acid + L-Amino acid <=> Homomethionine + 2-Oxo acid (R08622, EC 2.6.1.-). Catalysed by branched-chain amino acid aminotransferase: LPB072_01665.
- L-Homocysteine <=> L-Methionine. S-Methyl-L-methionine + L-Homocysteine <=> 2 L-Methionine (R11063, EC 2.1.1.10). Catalysed by homocysteine S-methyltransferase: LPB072_00065.
- D-Glycerate <=> 2-Phospho-D-glycerate. D-Glycerate + ATP <=> 2-Phospho-D-glycerate + ADP (R08572, EC 2.7.1.165). Catalysed by glycerate 2-kinase: LPB072_16450, LPB072_22730.
- 2-Phospho-D-glycerate <=> Phosphoenolpyruvate. 2-Phospho-D-glycerate <=> Phosphoenolpyruvate + H2O (R00658, EC 4.2.1.11). Catalysed by enolase 1/2/3: LPB072_13825, LPB072_13970.
- 2-Phospho-D-glycerate <=> 3-Phospho-D-glycerate (R01518, EC 5.4.2.11). Catalysed by 2,3-bisphosphoglycerate-dependent phosphoglycerate mutase: gpmA (LPB072_05215); 2,3-bisphosphoglycerate-dependent phosphoglycerate mutase: LPB072_04145, LPB072_19990.
- Ammonia <=> L-Glutamine. L-Glutamine + H2O <=> L-Glutamate + Ammonia (R00256, EC 3.5.1.2, 6.3.5.5). Catalysed by glutaminase: LPB072_17470; carbamoyl-phosphate synthase large subunit: LPB072_10585; carbamoyl-phosphate synthase small subunit: LPB072_10570.
- L-Proline <=> (S)-1-Pyrroline-5-carboxylate. L-Proline + NAD+ <=> (S)-1-Pyrroline-5-carboxylate + NADH + H+ (R01248, EC 1.5.1.2). Catalysed by pyrroline-5-carboxylate reductase: LPB072_03715.
- L-Proline <=> (S)-1-Pyrroline-5-carboxylate. L-Proline + NADP+ <=> (S)-1-Pyrroline-5-carboxylate + NADPH + H+ (R01251, EC 1.5.1.2). Catalysed by pyrroline-5-carboxylate reductase: LPB072_03715.
- ATP + Glycerol <=> ADP + sn-Glycerol 3-phosphate (R00847, EC 2.7.1.30). Catalysed by glycerol kinase: LPB072_03720.
- Links D-Glyceraldehyde and D-Glycerate. D-Glyceraldehyde + NAD+ + H2O <=> D-Glycerate + NADH + H+ (R01752, EC 1.2.1.3). Catalysed by aldehyde dehydrogenase (NAD+): LPB072_04155, LPB072_14540, LPB072_20180.
- Links Triacylglycerol and 1,2-Diacyl-sn-glycerol. Triacylglycerol + H2O <=> 1,2-Diacyl-sn-glycerol + Fatty acid (R02250, EC 3.1.1.3). Catalysed by triacylglycerol lipase: LPB072_20595.
- CDP-diacylglycerol <=> Phosphatidylserine. CDP-diacylglycerol + L-Serine <=> CMP + Phosphatidylserine (R01800, EC 2.7.8.8). Catalysed by CDP-diacylglycerol---serine O-phosphatidyltransferase: LPB072_10010.
- Phosphatidylserine <=> Phosphatidylethanolamine. Phosphatidylserine <=> Phosphatidylethanolamine + CO2 (R02055, EC 4.1.1.65). Catalysed by phosphatidylserine decarboxylase: LPB072_02825, LPB072_03240.
- Phosphatidate <=> CDP-diacylglycerol. CTP + Phosphatidate <=> Diphosphate + CDP-diacylglycerol (R01799, EC 2.7.7.41). Catalysed by phosphatidate cytidylyltransferase: LPB072_10515, LPB072_20870.
